Fatty Acid Degradation in an organism or community that the file does not name
Subsystem of 1496.2748.PATRIC.KEGGprot.bhi (csbl/cdifficile_diet_interactions), a genome-scale metabolic model of an organism or community that the file does not name. It holds 8 reactions and 17 genes.
The model file names no subsystems; reactions are grouped by the subsystem or pathway that their identifiers have in BiGG, VMH, KEGG or MetaCyc, so a group may be only a fragment of its pathway.
The model names genes by KEGG entries, such as fnu:FN1424. These are probably homologs, not this organism's own genes.

reaction | equation | compartment | EC | gene rule | PMID
rxn31412_c: Butanoyl-CoA:oxygen 2-oxidoreductase | FAD + Butyryl-CoA <=> FADH2 + Crotonyl-CoA | cytosol | 1.3.3.6, 1.3.8.1, 1.3.99.- | fnu:FN1424 or ctc:CTC_01387 or nth:Nther_1881 or psyt:DSAG12_01122 or acac:EYQ97_00785 or cdc:CD196_0931 | -
rxn34630_c: Probable Enoyl-Coa Hydratase/Isomerase | Crotonyl-CoA + H2O <=> (S)-3-Hydroxybutyryl-CoA | cytosol | 4.2.1.-, 4.2.1.17, 4.2.1.55 | cdc:CD196_0934 or pdc:CDIF630_00919 | -
rxn05871_c: primary_alcohol:NAD+ oxidoreductase | 1-Alcohol + NAD <=> RCHO + NADH + H+ | cytosol | 1.1.1.1, 1.1.1.71 | toc:Toce_0214 or pdc:CDIF630_03291 or cdc:CD196_0353 or pfu:PF0075 or cdc:CD196_2753 | -
rxn15053_c: Aldehyde:NAD+ oxidoreductase | H2O + NAD + RCHO <=> Fatty acid + NADH + 2 H+ | cytosol | 1.2.1.3, 1.2.1.5 | cdc:CD196_2070 | -
rxn31210_c: Acetyl-Coa C-Acyltransferase, Putative / 3-Ketoacyl-Coa Thiolase, Putative | 2 Acetyl-CoA <=> CoA + Acetoacetyl-CoA | cytosol | 2.3.1.9 | cdc:CD196_2517 or cdf:CD630_10590 or cdc:CD196_2758 | -
rxn31441_c: Lauroyl-CoA:(acceptor) 2,3-oxidoreductase | (2E)-Dodecenoyl-CoA + FADH2 => Lauroyl-CoA + FAD | cytosol | 1.3.3.6, 1.3.99.-, 1.3.99.13 | psyt:DSAG12_01122 | -
rxn31439_c: Octanoyl-CoA:oxygen 2-oxidoreductase | (2E)-Octenoyl-CoA + FADH2 => Octanoyl-CoA + FAD | cytosol | 1.3.3.6, 1.3.99.-, 1.3.99.13 | psyt:DSAG12_01122 | -
rxn31451_c: Decanoyl-CoA:(acceptor) 2,3-oxidoreductase | (2E)-Decenoyl-CoA + FADH2 => Decanoyl-CoA + FAD | cytosol | 1.3.3.6, 1.3.99.-, 1.3.99.13 | psyt:DSAG12_01122 | -